Organism: Yersinia pseudotuberculosis PB1/+
Category: Metabolic
Propagated by homology from PW001802

## Summary
Phospholipids are membrane components in E. coli. The major phospholipids of E. coli are phosphatidylethanolamine, phosphatidylglycerol, and cardiolipin. All phospholipids contain sn-glycerol-3-phosphate esterified with fatty acids at the sn-1 and sn-2 positions. The reaction starts from a glycerone phosphate (dihydroxyacetone phosphate) produced in glycolysis. The glycerone phosphate is transformed into an sn-glycerol 3-phosphate (glycerol 3 phosphate) by NADPH-driven glycerol-3-phosphate dehydrogenase. sn-Glycerol 3-phosphate is transformed to a 1-acyl-sn-glycerol 3-phosphate (lysophosphatidic acid). This can be achieved by an sn-glycerol-3-phosphate acyltransferase that interacts either with a long-chain acyl-CoA or with an acyl-[acp]. The 1-acyl-sn-glycerol 3-phosphate is transformed into a 1,2-diacyl-sn-glycerol 3-phosphate (phosphatidic acid) through a 1-acylglycerol-3-phosphate O-acyltransferase. This compound is then converted into a CPD-diacylglycerol through a CTP phosphatidate cytididyltransferase. CPD-diacylglycerol can be transformed either into an L-1-phosphatidylserine or an L-1-phosphatidylglycerol-phosphate through a phosphatidylserine synthase or a phosphatidylglycerophosphate synthase, respectively. The L-1-phosphatidylserine transforms into L-1-phosphatidylethanolamine through a phosphatidylserine decarboxylase. On the other hand, L-1-phosphatidylglycerol-phosphate gets transformed into an L-1-phosphatidyl-glycerol through a phosphatidylglycerophosphatase. These 2 products combine to produce a cardiolipin and an ethanolamine. The L-1 phosphatidyl-glycerol can also interact with cardiolipin synthase resulting in a glycerol and a cardiolipin.

Pathway: Phospholipid Biosynthesis CL(14:0/18:0/14:0/18:0) (PW669446)